Cardiolipin Biosynthesis CL(10:0/12:0/18:2(9Z,11Z)/a-21:0) (SMP0176612)

Organism: Homo sapiens
Category: Metabolite Pathway / Metabolic

Summary
Cardiolipin (CL) is an important component of the inner mitochondrial membrane where it constitutes about 20% of the total lipid composition. It is essential for the optimal function of numerous enzymes that are involved in mitochondrial energy metabolism (Wikipedia). Cardiolipin biosynthesis occurs mainly in the mitochondria, but there also exists an alternative synthesis route for CDP-diacylglycerol that takes place in the endoplasmic reticulum. This second route may supplement this pathway. All membrane-localized enzymes are coloured dark green in the image. First, dihydroxyacetone phosphate (or glycerone phosphate) from glycolysis is used by the cytosolic enzyme glycerol-3-phosphate dehydrogenase [NAD(+)] to synthesize sn-glycerol 3-phosphate. Second, the mitochondrial outer membrane enzyme glycerol-3-phosphate acyltransferase esterifies an acyl-group to the sn-1 position of sn-glycerol 3-phosphate to form 1-acyl-sn-glycerol 3-phosphate (lysophosphatidic acid or LPA). Third, the enzyme 1-acyl-sn-glycerol-3-phosphate acyltransferase converts LPA into phosphatidic acid (PA or 1,2-diacyl-sn-glycerol 3-phosphate) by esterifying an acyl-group to the sn-2 position of the glycerol backbone. PA is then transferred to the inner mitochondrial membrane to continue cardiolipin synthesis. Fourth, magnesium-dependent phosphatidate cytidylyltransferase catalyzes the conversion of PA into CDP-diacylglycerol. Fifth, CDP-diacylglycerol--glycerol-3-phosphate 3-phosphatidyltransferase synthesizes phosphatidylglycerophosphate (PGP). Sixth, phosphatidylglycerophosphatase and protein-tyrosine phosphatase dephosphorylates PGP to form phosphatidylglycerol (PG). Last, cardiolipin synthase catalyzes the synthesis of cardiolipin by transferring a phosphatidyl group from a second CDP-diacylglycerol to PG. It requires a divalent metal cation cofactor.

Reactions among these elements
1. Dihydroxyacetone phosphate + NADH => Glycerol 3-phosphate + NAD; catalysed by Glycerol-3-phosphate dehydrogenase [NAD(+)], cytoplasmic (GPD1)
2. Decanoyl-CoA + Glycerol 3-phosphate => Coenzyme A + LysoPA(10:0/0:0); catalysed by Glycerol-3-phosphate acyltransferase (GPAM), glycerol-3-phosphate acyltransferase
3. LysoPA(10:0/0:0) + Lauroyl-CoA => Coenzyme A + PA(10:0/12:0); catalysed by 1-Acyl-sn-glycerol-3-phosphate acyltransferase epsilon

Proteins
Glycerol-3-phosphate dehydrogenase [NAD(+)], cytoplasmic (GPD1, P21695); 1-Acyl-sn-glycerol-3-phosphate acyltransferase epsilon (AGPAT5, Q9NUQ2); Phosphatidate cytidylyltransferase 2 (CDS2, O95674); CDP-diacylglycerol--glycerol-3-phosphate 3-phosphatidyltransferase, mitochondrial (PGS1, Q32NB8); Phosphatidylglycerophosphatase and protein-tyrosine phosphatase 1 (PTPMT1, Q8WUK0); Cardiolipin synthase (CRLS1, Q9UJA2); Glycerol-3-phosphate acyltransferase

Genes in the diagram
GPAM

Metabolites
CDP-DG(10:0/12:0); CDP-DG(18:2(9Z,11Z)/a-21:0); Coenzyme A; Cytidine monophosphate; Cytidine triphosphate; Decanoyl-CoA; Dihydroxyacetone phosphate; Glycerol 3-phosphate; Hydrogen Ion; Lauroyl-CoA; LysoPA(10:0/0:0); NAD; NADH; PA(10:0/12:0); PG(16:0/16:0); PGP(10:0/12:0); Phosphate; Pyrophosphate; Water

References
PMID 16678169, PMID 21173190, PMID 22409430, PMID 16460752, PMID 24549054, PMID 7772607, PMID 14702039, PMID 17974005